Glycerolipid metabolism in Nitrosococcus halophilus (strain Nc4)
Subsystem of Path2Models BMID000000141133, a genome-scale metabolic model of Nitrosococcus halophilus (strain Nc4). It holds 8 reactions and 15 genes.
The model assigns no subsystems; reactions are grouped by the KEGG pathway of their KEGG reaction, so a group may be only a fragment of its pathway. Arrows are two-way because the pipeline did not curate directions.

reaction | equation | compartment | EC | gene rule | PMID
ATP:(R)-glycerate 3-phosphotransferase | H(+) + 3-phospho-D-glycerate + ADP <-> D-glycerate + ATP | intracellular | 2.7.1.31 | Nhal_2762 | -
D-Glyceraldehyde:NAD+ oxidoreductase | H2O + D-glyceraldehyde + NAD(+) <-> 2 H(+) + NADH(2-) + D-glycerate | intracellular | 1.2.1.3 | Nhal_1431 or Nhal_1912 or Nhal_3492 | -
acyl-CoA:1-acyl-sn-glycerol-3-phosphate 2-O-acyltransferase | a 1,2-diacylglycerol-3-phosphate + CoA <-> 1-acyl-sn-glycerol 3-phosphate + acyl-CoA | intracellular | 2.3.1.51 | Nhal_0221 or MetaCyc_GHH2_225_MONOMER | -
acyl-CoA:sn-glycerol-3-phosphate 1-O-acyltransferase | CoA + 1-acyl-sn-glycerol 3-phosphate <-> acyl-CoA + sn-glycerol 3-phosphate(2-) | intracellular | 2.3.1.15 | Nhal_0032 or Nhal_3114 or MetaCyc_GHH2_32_MONOMER | -
ATP:glycerol 3-phosphotransferase | H(+) + sn-glycerol 3-phosphate(2-) + ADP <-> ATP + alditol | intracellular | 2.7.1.30 | Nhal_2117 or MetaCyc_GHH2_2148_MONOMER | -
sn-glycerol-3-phosphate phosphohydrolase | H2O + sn-glycerol 3-phosphate(2-) <-> alditol + phosphate | intracellular | 3.1.3.21 | Nhal_2117 | -
ATP:1,2-diacylglycerol 3-phosphotransferase | H(+) + a 1,2-diacylglycerol-3-phosphate + ADP <-> ATP + 1,2-diacyl-sn-glycerol | intracellular | 2.7.1.107 | Nhal_3682 or MetaCyc_GHH2_1595_MONOMER or MetaCyc_GHH2_1620_MONOMER or MetaCyc_GHH2_3730_MONOMER | -
1,2-diacyl-sn-glycerol 3-phosphate phosphohydrolase | 1,2-diacyl-sn-glycerol + phosphate <-> a 1,2-diacylglycerol-3-phosphate + H2O | intracellular | 3.1.3.4, 3.1.3.81 | Nhal_3682 | -

Genes: Nhal_2762, Nhal_0221, MetaCyc_GHH2_225_MONOMER, Nhal_0032, Nhal_3114, MetaCyc_GHH2_32_MONOMER, Nhal_2117, MetaCyc_GHH2_2148_MONOMER, Nhal_1431, Nhal_1912, Nhal_3492, Nhal_3682, MetaCyc_GHH2_1595_MONOMER, MetaCyc_GHH2_1620_MONOMER, MetaCyc_GHH2_3730_MONOMER